One subsystem of SRR9220471.asm1 (Gibbons-Lab/2021_microbiome_course_data), a genome-scale metabolic model of an organism or community that the file does not name: 4 reactions and 3 genes.
The model file names no subsystems; reactions are grouped by the subsystem or pathway that their identifiers have in BiGG, VMH, KEGG or MetaCyc, so a group may be only a fragment of its pathway.

reaction | equation | compartment | EC | gene rule | PMID
Dehydroglycine Hydratase | Dehydroglycine + H2O + H+ → Glyoxylate + Ammonium | cytosol | - | none (spontaneous) | -
Glyoxalate carboligase | 2 Glyoxylate + H+ → 2-Hydroxy-3-oxopropanoate + CO2 | cytosol | 4.1.1.47 | k141_23_46 | -
Glycolate dehydrogenase (NADP) | Glyoxylate + H+ + NADPH → Glycolate + NADP+ | cytosol | 1.1.1.79 | k141_19_348 | -
Glycerate kinase | ATP + (R)-Glycerate → 3-Phospho-D-glycerate + ADP + H+ | cytosol | 2.7.1.31 | k141_15_233 | -

Subsystem: Glyoxylate Metabolism